Thiamine metabolism - Chlamydia trachomatis L1/440/LN
KEGG pathway ctll00730
Organism: Chlamydia trachomatis L1/440/LN (Prokaryotes > Bacteria > Chlamydiota > Chlamydia)
The steps and any description are KEGG's general ones. This genome's genes are matched to them by orthology.
Class: Metabolism > Metabolism of cofactors and vitamins

Reactions:
* Thiamin diphosphate => Thiamin triphosphate. Thiamin diphosphate + ADP <=> Thiamin triphosphate + AMP (R11319, EC 2.7.4.3). Catalysed by adenylate kinase: L1440_00130.
* D-Glyceraldehyde 3-phosphate + Pyruvate => 1-Deoxy-D-xylulose 5-phosphate. Pyruvate + D-Glyceraldehyde 3-phosphate <=> 1-Deoxy-D-xylulose 5-phosphate + CO2 (R05636, EC 2.2.1.7). Catalysed by 1-deoxy-D-xylulose-5-phosphate synthase: L1440_00344.
* [Enzyme]-cysteine + L-Cysteine => [Enzyme]-S-sulfanylcysteine. [Enzyme]-cysteine + L-Cysteine <=> [Enzyme]-S-sulfanylcysteine + L-Alanine (R07460, EC 2.8.1.7). Catalysed by cysteine desulfurase: L1440_00265, L1440_00765.
